One subsystem of GCF_964246095.1 (pascalaldo/bigg_models_data), a genome-scale metabolic model of an organism or community that the file does not name: 4 reactions.
The model file names no subsystems; reactions are grouped by the subsystem or pathway that their identifiers have in BiGG, VMH, KEGG or MetaCyc, so a group may be only a fragment of its pathway.

Boundary reactions, extracellular space, leaves the system: 2-Aminoethylphosphonate; Hydroxylamine.

Boundary reactions, cytosol, both ways: Biotin.

Boundary reactions, extracellular space, both ways: Trimethylamine.

Subsystem: Transport of unknown mechanism